One subsystem of SRR9222096.asm1 (Gibbons-Lab/2021_microbiome_course_data), a genome-scale metabolic model of an organism or community that the file does not name: 3 reactions and 5 genes.
The model file names no subsystems; reactions are grouped by the subsystem or pathway that their identifiers have in BiGG, VMH, KEGG or MetaCyc, so a group may be only a fragment of its pathway.

1. Menaquinol oxidase  71 protons
   2 H+ [cytosol] + Menaquinol 7 [cytosol] + 0.5 O2 [cytosol] => H2O [cytosol] + 2 H+ [extracellular space] + Menaquinone 7 [cytosol]
   Genes: k141_411_8 or (k141_411_8 and k141_421_129 and k141_50_98)

2. FMN reductase  NADPH dependent
   FMN C17H19N4O9P + H+ + NADPH => Flavin mononucleotide reduced C17H21N4O9P + NADP+  (cytosol)
   Genes: k141_100_22

3. Nitrate reductase
   2 H+ [cytosol] + Menaquinol 7 [cytosol] + Nitrate [cytosol] => H2O [cytosol] + 2 H+ [extracellular space] + Menaquinone 7 [cytosol] + Nitrite [cytosol]
   Genes: k141_396_37

Subsystem: Membrane bioenergetics